ecModel (SysBioChalmers/EnzymeConstrained_humanModels): Vitamin E metabolism (part 1 of 3)
Organism: Homo sapiens
319 reactions and 28 genes.

1. HMR_6447
   13-carboxy-gamma-tocotrienol + ATP + CoA + 3 H+ + H2O + NAD+ + O2 -> 11-carboxy-gamma-tocotrienol + AMP + H2O2 + NADH + PPi + propanoyl-CoA  (mitochondria)

2. (arm) (arm_HMR_6448)
   11-carboxy-gamma-tocotrienol + ATP + CoA + H+ + H2O + NAD+ + O2 -> pmet_HMR_6448  (mitochondria)
   Genes: ACAA1 or HSD17B10 or HADHA or ACOX3 or ACOT7 or ACOT8 or DECR1 or ACOT2 or ECHS1 or SLC27A1 or HSD17B4 or HADHB or HADH or SLC27A3 or AASDH or ACOX1 or ACSF2 or SLC27A4 or ACAA2 or ECI1 or ACSF3 or ACOT1 or ECI2 or AMACR or DECR2

3. (No1) (HMR_6448No1)
   1.8769e-05 prot_P09110 [extracellular] + pmet_HMR_6448 [mitochondria] -> 9-carboxy-gamma-tocotrienol [mitochondria] + acetyl-CoA [mitochondria] + AMP [mitochondria] + H2O2 [mitochondria] + NADH [mitochondria] + PPi [mitochondria]
   Genes: ACAA1

4. (arm) (arm_HMR_6450)
   9-carboxy-gamma-tocotrienol + ATP + CoA + 3 H+ + H2O + NAD+ + O2 -> pmet_HMR_6450  (mitochondria)
   Genes: ACAA1 or HSD17B10 or HADHA or ACOX3 or ACOT7 or ACOT8 or ACOT2 or ECHS1 or SLC27A1 or HSD17B4 or HADHB or HADH or SLC27A3 or AASDH or ACOX1 or ACSF2 or SLC27A4 or ACAA2 or ACSF3 or ACOT1 or AMACR

5. (No1) (HMR_6450No1)
   1.8769e-05 prot_P09110 [extracellular] + pmet_HMR_6450 [mitochondria] -> 7-carboxy-gamma-tocotrienol [mitochondria] + AMP [mitochondria] + H2O2 [mitochondria] + NADH [mitochondria] + PPi [mitochondria] + propanoyl-CoA [mitochondria]
   Genes: ACAA1

6. (arm) (arm_HMR_6451)
   7-carboxy-gamma-tocotrienol + ATP + CoA + 3 H+ + H2O + NAD+ + O2 -> pmet_HMR_6451  (mitochondria)
   Genes: ACAA1 or HSD17B10 or HADHA or ACOX3 or ACOT7 or ACOT8 or DECR1 or ACOT2 or ECHS1 or SLC27A1 or HSD17B4 or HADHB or HADH or SLC27A3 or AASDH or ACOX1 or ACSF2 or SLC27A4 or ACAA2 or ECI1 or ACSF3 or ACOT1 or ECI2 or AMACR or DECR2

7. (No1) (HMR_6451No1)
   1.8769e-05 prot_P09110 [extracellular] + pmet_HMR_6451 [mitochondria] -> 5-carboxy-gamma-chromanol [mitochondria] + acetyl-CoA [mitochondria] + AMP [mitochondria] + H2O2 [mitochondria] + NADH [mitochondria] + PPi [mitochondria]
   Genes: ACAA1

8. (arm) (arm_HMR_6453)
   5-carboxy-gamma-chromanol + ATP + CoA + H+ + H2O + NAD+ + O2 -> pmet_HMR_6453  (mitochondria)
   Genes: ACAA1 or HSD17B10 or HADHA or ACOX3 or ACOT7 or ACOT8 or ACOT2 or ECHS1 or SLC27A1 or HSD17B4 or HADHB or HADH or SLC27A3 or AASDH or ACOX1 or ACSF2 or SLC27A4 or ACAA2 or ACSF3 or ACOT1 or AMACR

9. (No1) (HMR_6453No1)
   1.8769e-05 prot_P09110 [extracellular] + pmet_HMR_6453 [mitochondria] -> AMP [mitochondria] + gamma-carboxyethyl-hydroxychroman [mitochondria] + H2O2 [mitochondria] + NADH [mitochondria] + PPi [mitochondria] + propanoyl-CoA [mitochondria]
   Genes: ACAA1

10. (No2) (HMR_6453No2)
   1.5288e-07 prot_Q99714 [extracellular] + pmet_HMR_6453 [mitochondria] -> AMP [mitochondria] + gamma-carboxyethyl-hydroxychroman [mitochondria] + H2O2 [mitochondria] + NADH [mitochondria] + PPi [mitochondria] + propanoyl-CoA [mitochondria]
   Genes: HSD17B10

11. (No3) (HMR_6453No3)
   2.3837e-06 prot_P40939 [extracellular] + pmet_HMR_6453 [mitochondria] -> AMP [mitochondria] + gamma-carboxyethyl-hydroxychroman [mitochondria] + H2O2 [mitochondria] + NADH [mitochondria] + PPi [mitochondria] + propanoyl-CoA [mitochondria]
   Genes: HADHA

12. (No4) (HMR_6453No4)
   12.8601 prot_O15254 [extracellular] + pmet_HMR_6453 [mitochondria] -> AMP [mitochondria] + gamma-carboxyethyl-hydroxychroman [mitochondria] + H2O2 [mitochondria] + NADH [mitochondria] + PPi [mitochondria] + propanoyl-CoA [mitochondria]
   Genes: ACOX3

13. (No5) (HMR_6453No5)
   8.4175e-07 prot_O00154 [extracellular] + pmet_HMR_6453 [mitochondria] -> AMP [mitochondria] + gamma-carboxyethyl-hydroxychroman [mitochondria] + H2O2 [mitochondria] + NADH [mitochondria] + PPi [mitochondria] + propanoyl-CoA [mitochondria]
   Genes: ACOT7

14. (No6) (HMR_6453No6)
   1.5964e-07 prot_O14734 [extracellular] + pmet_HMR_6453 [mitochondria] -> AMP [mitochondria] + gamma-carboxyethyl-hydroxychroman [mitochondria] + H2O2 [mitochondria] + NADH [mitochondria] + PPi [mitochondria] + propanoyl-CoA [mitochondria]
   Genes: ACOT8

15. (No7) (HMR_6453No7)
   8.4175e-07 prot_P49753 [extracellular] + pmet_HMR_6453 [mitochondria] -> AMP [mitochondria] + gamma-carboxyethyl-hydroxychroman [mitochondria] + H2O2 [mitochondria] + NADH [mitochondria] + PPi [mitochondria] + propanoyl-CoA [mitochondria]
   Genes: ACOT2

16. (No8) (HMR_6453No8)
   4.9017e-08 prot_P30084 [extracellular] + pmet_HMR_6453 [mitochondria] -> AMP [mitochondria] + gamma-carboxyethyl-hydroxychroman [mitochondria] + H2O2 [mitochondria] + NADH [mitochondria] + PPi [mitochondria] + propanoyl-CoA [mitochondria]
   Genes: ECHS1

17. (No9) (HMR_6453No9)
   4.6296e-05 prot_Q6PCB7 [extracellular] + pmet_HMR_6453 [mitochondria] -> AMP [mitochondria] + gamma-carboxyethyl-hydroxychroman [mitochondria] + H2O2 [mitochondria] + NADH [mitochondria] + PPi [mitochondria] + propanoyl-CoA [mitochondria]
   Genes: SLC27A1

18. (No10) (HMR_6453No10)
   1.4172e-06 prot_P51659 [extracellular] + pmet_HMR_6453 [mitochondria] -> AMP [mitochondria] + gamma-carboxyethyl-hydroxychroman [mitochondria] + H2O2 [mitochondria] + NADH [mitochondria] + PPi [mitochondria] + propanoyl-CoA [mitochondria]
   Genes: HSD17B4

19. (No11) (HMR_6453No11)
   1.8769e-05 prot_P55084 [extracellular] + pmet_HMR_6453 [mitochondria] -> AMP [mitochondria] + gamma-carboxyethyl-hydroxychroman [mitochondria] + H2O2 [mitochondria] + NADH [mitochondria] + PPi [mitochondria] + propanoyl-CoA [mitochondria]
   Genes: HADHB

20. (No12) (HMR_6453No12)
   1.5288e-07 prot_Q16836 [extracellular] + pmet_HMR_6453 [mitochondria] -> AMP [mitochondria] + gamma-carboxyethyl-hydroxychroman [mitochondria] + H2O2 [mitochondria] + NADH [mitochondria] + PPi [mitochondria] + propanoyl-CoA [mitochondria]
   Genes: HADH

21. (No13) (HMR_6453No13)
   4.6296e-05 prot_Q5K4L6 [extracellular] + pmet_HMR_6453 [mitochondria] -> AMP [mitochondria] + gamma-carboxyethyl-hydroxychroman [mitochondria] + H2O2 [mitochondria] + NADH [mitochondria] + PPi [mitochondria] + propanoyl-CoA [mitochondria]
   Genes: SLC27A3

22. (No14) (HMR_6453No14)
   4.6296e-05 prot_Q4L235 [extracellular] + pmet_HMR_6453 [mitochondria] -> AMP [mitochondria] + gamma-carboxyethyl-hydroxychroman [mitochondria] + H2O2 [mitochondria] + NADH [mitochondria] + PPi [mitochondria] + propanoyl-CoA [mitochondria]
   Genes: AASDH

23. (No15) (HMR_6453No15)
   12.8601 prot_Q15067 [extracellular] + pmet_HMR_6453 [mitochondria] -> AMP [mitochondria] + gamma-carboxyethyl-hydroxychroman [mitochondria] + H2O2 [mitochondria] + NADH [mitochondria] + PPi [mitochondria] + propanoyl-CoA [mitochondria]
   Genes: ACOX1

24. (No16) (HMR_6453No16)
   4.6296e-05 prot_Q96CM8 [extracellular] + pmet_HMR_6453 [mitochondria] -> AMP [mitochondria] + gamma-carboxyethyl-hydroxychroman [mitochondria] + H2O2 [mitochondria] + NADH [mitochondria] + PPi [mitochondria] + propanoyl-CoA [mitochondria]
   Genes: ACSF2

25. (No17) (HMR_6453No17)
   4.6296e-05 prot_Q6P1M0 [extracellular] + pmet_HMR_6453 [mitochondria] -> AMP [mitochondria] + gamma-carboxyethyl-hydroxychroman [mitochondria] + H2O2 [mitochondria] + NADH [mitochondria] + PPi [mitochondria] + propanoyl-CoA [mitochondria]
   Genes: SLC27A4

26. (No18) (HMR_6453No18)
   1.8769e-05 prot_P42765 [extracellular] + pmet_HMR_6453 [mitochondria] -> AMP [mitochondria] + gamma-carboxyethyl-hydroxychroman [mitochondria] + H2O2 [mitochondria] + NADH [mitochondria] + PPi [mitochondria] + propanoyl-CoA [mitochondria]
   Genes: ACAA2

27. (No19) (HMR_6453No19)
   4.6296e-05 prot_Q4G176 [extracellular] + pmet_HMR_6453 [mitochondria] -> AMP [mitochondria] + gamma-carboxyethyl-hydroxychroman [mitochondria] + H2O2 [mitochondria] + NADH [mitochondria] + PPi [mitochondria] + propanoyl-CoA [mitochondria]
   Genes: ACSF3

28. (No20) (HMR_6453No20)
   8.4175e-07 prot_Q86TX2 [extracellular] + pmet_HMR_6453 [mitochondria] -> AMP [mitochondria] + gamma-carboxyethyl-hydroxychroman [mitochondria] + H2O2 [mitochondria] + NADH [mitochondria] + PPi [mitochondria] + propanoyl-CoA [mitochondria]
   Genes: ACOT1

29. (No21) (HMR_6453No21)
   4.5612e-06 prot_Q9UHK6 [extracellular] + pmet_HMR_6453 [mitochondria] -> AMP [mitochondria] + gamma-carboxyethyl-hydroxychroman [mitochondria] + H2O2 [mitochondria] + NADH [mitochondria] + PPi [mitochondria] + propanoyl-CoA [mitochondria]
   Genes: AMACR

30. (No2) (HMR_6451No2)
   1.5288e-07 prot_Q99714 [extracellular] + pmet_HMR_6451 [mitochondria] -> 5-carboxy-gamma-chromanol [mitochondria] + acetyl-CoA [mitochondria] + AMP [mitochondria] + H2O2 [mitochondria] + NADH [mitochondria] + PPi [mitochondria]
   Genes: HSD17B10

31. (No3) (HMR_6451No3)
   2.3837e-06 prot_P40939 [extracellular] + pmet_HMR_6451 [mitochondria] -> 5-carboxy-gamma-chromanol [mitochondria] + acetyl-CoA [mitochondria] + AMP [mitochondria] + H2O2 [mitochondria] + NADH [mitochondria] + PPi [mitochondria]
   Genes: HADHA

32. (No4) (HMR_6451No4)
   12.8601 prot_O15254 [extracellular] + pmet_HMR_6451 [mitochondria] -> 5-carboxy-gamma-chromanol [mitochondria] + acetyl-CoA [mitochondria] + AMP [mitochondria] + H2O2 [mitochondria] + NADH [mitochondria] + PPi [mitochondria]
   Genes: ACOX3

33. (No5) (HMR_6451No5)
   8.4175e-07 prot_O00154 [extracellular] + pmet_HMR_6451 [mitochondria] -> 5-carboxy-gamma-chromanol [mitochondria] + acetyl-CoA [mitochondria] + AMP [mitochondria] + H2O2 [mitochondria] + NADH [mitochondria] + PPi [mitochondria]
   Genes: ACOT7

34. (No6) (HMR_6451No6)
   1.5964e-07 prot_O14734 [extracellular] + pmet_HMR_6451 [mitochondria] -> 5-carboxy-gamma-chromanol [mitochondria] + acetyl-CoA [mitochondria] + AMP [mitochondria] + H2O2 [mitochondria] + NADH [mitochondria] + PPi [mitochondria]
   Genes: ACOT8

35. (No7) (HMR_6451No7)
   6.4094e-05 prot_Q16698 [extracellular] + pmet_HMR_6451 [mitochondria] -> 5-carboxy-gamma-chromanol [mitochondria] + acetyl-CoA [mitochondria] + AMP [mitochondria] + H2O2 [mitochondria] + NADH [mitochondria] + PPi [mitochondria]
   Genes: DECR1

36. (No8) (HMR_6451No8)
   8.4175e-07 prot_P49753 [extracellular] + pmet_HMR_6451 [mitochondria] -> 5-carboxy-gamma-chromanol [mitochondria] + acetyl-CoA [mitochondria] + AMP [mitochondria] + H2O2 [mitochondria] + NADH [mitochondria] + PPi [mitochondria]
   Genes: ACOT2

37. (No9) (HMR_6451No9)
   4.9017e-08 prot_P30084 [extracellular] + pmet_HMR_6451 [mitochondria] -> 5-carboxy-gamma-chromanol [mitochondria] + acetyl-CoA [mitochondria] + AMP [mitochondria] + H2O2 [mitochondria] + NADH [mitochondria] + PPi [mitochondria]
   Genes: ECHS1

38. (No10) (HMR_6451No10)
   4.6296e-05 prot_Q6PCB7 [extracellular] + pmet_HMR_6451 [mitochondria] -> 5-carboxy-gamma-chromanol [mitochondria] + acetyl-CoA [mitochondria] + AMP [mitochondria] + H2O2 [mitochondria] + NADH [mitochondria] + PPi [mitochondria]
   Genes: SLC27A1

39. (No11) (HMR_6451No11)
   1.4172e-06 prot_P51659 [extracellular] + pmet_HMR_6451 [mitochondria] -> 5-carboxy-gamma-chromanol [mitochondria] + acetyl-CoA [mitochondria] + AMP [mitochondria] + H2O2 [mitochondria] + NADH [mitochondria] + PPi [mitochondria]
   Genes: HSD17B4

40. (No12) (HMR_6451No12)
   1.8769e-05 prot_P55084 [extracellular] + pmet_HMR_6451 [mitochondria] -> 5-carboxy-gamma-chromanol [mitochondria] + acetyl-CoA [mitochondria] + AMP [mitochondria] + H2O2 [mitochondria] + NADH [mitochondria] + PPi [mitochondria]
   Genes: HADHB

41. (No13) (HMR_6451No13)
   1.5288e-07 prot_Q16836 [extracellular] + pmet_HMR_6451 [mitochondria] -> 5-carboxy-gamma-chromanol [mitochondria] + acetyl-CoA [mitochondria] + AMP [mitochondria] + H2O2 [mitochondria] + NADH [mitochondria] + PPi [mitochondria]
   Genes: HADH

42. (No14) (HMR_6451No14)
   4.6296e-05 prot_Q5K4L6 [extracellular] + pmet_HMR_6451 [mitochondria] -> 5-carboxy-gamma-chromanol [mitochondria] + acetyl-CoA [mitochondria] + AMP [mitochondria] + H2O2 [mitochondria] + NADH [mitochondria] + PPi [mitochondria]
   Genes: SLC27A3

43. (No15) (HMR_6451No15)
   4.6296e-05 prot_Q4L235 [extracellular] + pmet_HMR_6451 [mitochondria] -> 5-carboxy-gamma-chromanol [mitochondria] + acetyl-CoA [mitochondria] + AMP [mitochondria] + H2O2 [mitochondria] + NADH [mitochondria] + PPi [mitochondria]
   Genes: AASDH

44. (No16) (HMR_6451No16)
   12.8601 prot_Q15067 [extracellular] + pmet_HMR_6451 [mitochondria] -> 5-carboxy-gamma-chromanol [mitochondria] + acetyl-CoA [mitochondria] + AMP [mitochondria] + H2O2 [mitochondria] + NADH [mitochondria] + PPi [mitochondria]
   Genes: ACOX1

45. (No17) (HMR_6451No17)
   4.6296e-05 prot_Q96CM8 [extracellular] + pmet_HMR_6451 [mitochondria] -> 5-carboxy-gamma-chromanol [mitochondria] + acetyl-CoA [mitochondria] + AMP [mitochondria] + H2O2 [mitochondria] + NADH [mitochondria] + PPi [mitochondria]
   Genes: ACSF2

46. (No18) (HMR_6451No18)
   4.6296e-05 prot_Q6P1M0 [extracellular] + pmet_HMR_6451 [mitochondria] -> 5-carboxy-gamma-chromanol [mitochondria] + acetyl-CoA [mitochondria] + AMP [mitochondria] + H2O2 [mitochondria] + NADH [mitochondria] + PPi [mitochondria]
   Genes: SLC27A4

47. (No19) (HMR_6451No19)
   1.8769e-05 prot_P42765 [extracellular] + pmet_HMR_6451 [mitochondria] -> 5-carboxy-gamma-chromanol [mitochondria] + acetyl-CoA [mitochondria] + AMP [mitochondria] + H2O2 [mitochondria] + NADH [mitochondria] + PPi [mitochondria]
   Genes: ACAA2

48. (No20) (HMR_6451No20)
   1.0175e-05 prot_P42126 [extracellular] + pmet_HMR_6451 [mitochondria] -> 5-carboxy-gamma-chromanol [mitochondria] + acetyl-CoA [mitochondria] + AMP [mitochondria] + H2O2 [mitochondria] + NADH [mitochondria] + PPi [mitochondria]
   Genes: ECI1

49. (No21) (HMR_6451No21)
   4.6296e-05 prot_Q4G176 [extracellular] + pmet_HMR_6451 [mitochondria] -> 5-carboxy-gamma-chromanol [mitochondria] + acetyl-CoA [mitochondria] + AMP [mitochondria] + H2O2 [mitochondria] + NADH [mitochondria] + PPi [mitochondria]
   Genes: ACSF3

50. (No22) (HMR_6451No22)
   8.4175e-07 prot_Q86TX2 [extracellular] + pmet_HMR_6451 [mitochondria] -> 5-carboxy-gamma-chromanol [mitochondria] + acetyl-CoA [mitochondria] + AMP [mitochondria] + H2O2 [mitochondria] + NADH [mitochondria] + PPi [mitochondria]
   Genes: ACOT1

51. (No23) (HMR_6451No23)
   1.0175e-05 prot_O75521 [extracellular] + pmet_HMR_6451 [mitochondria] -> 5-carboxy-gamma-chromanol [mitochondria] + acetyl-CoA [mitochondria] + AMP [mitochondria] + H2O2 [mitochondria] + NADH [mitochondria] + PPi [mitochondria]
   Genes: ECI2

52. (No24) (HMR_6451No24)
   4.5612e-06 prot_Q9UHK6 [extracellular] + pmet_HMR_6451 [mitochondria] -> 5-carboxy-gamma-chromanol [mitochondria] + acetyl-CoA [mitochondria] + AMP [mitochondria] + H2O2 [mitochondria] + NADH [mitochondria] + PPi [mitochondria]
   Genes: AMACR

53. (No25) (HMR_6451No25)
   6.4094e-05 prot_Q9NUI1 [extracellular] + pmet_HMR_6451 [mitochondria] -> 5-carboxy-gamma-chromanol [mitochondria] + acetyl-CoA [mitochondria] + AMP [mitochondria] + H2O2 [mitochondria] + NADH [mitochondria] + PPi [mitochondria]
   Genes: DECR2

54. (No2) (HMR_6450No2)
   1.5288e-07 prot_Q99714 [extracellular] + pmet_HMR_6450 [mitochondria] -> 7-carboxy-gamma-tocotrienol [mitochondria] + AMP [mitochondria] + H2O2 [mitochondria] + NADH [mitochondria] + PPi [mitochondria] + propanoyl-CoA [mitochondria]
   Genes: HSD17B10

55. (No3) (HMR_6450No3)
   2.3837e-06 prot_P40939 [extracellular] + pmet_HMR_6450 [mitochondria] -> 7-carboxy-gamma-tocotrienol [mitochondria] + AMP [mitochondria] + H2O2 [mitochondria] + NADH [mitochondria] + PPi [mitochondria] + propanoyl-CoA [mitochondria]
   Genes: HADHA

56. (No4) (HMR_6450No4)
   12.8601 prot_O15254 [extracellular] + pmet_HMR_6450 [mitochondria] -> 7-carboxy-gamma-tocotrienol [mitochondria] + AMP [mitochondria] + H2O2 [mitochondria] + NADH [mitochondria] + PPi [mitochondria] + propanoyl-CoA [mitochondria]
   Genes: ACOX3

57. (No5) (HMR_6450No5)
   8.4175e-07 prot_O00154 [extracellular] + pmet_HMR_6450 [mitochondria] -> 7-carboxy-gamma-tocotrienol [mitochondria] + AMP [mitochondria] + H2O2 [mitochondria] + NADH [mitochondria] + PPi [mitochondria] + propanoyl-CoA [mitochondria]
   Genes: ACOT7

58. (No6) (HMR_6450No6)
   1.5964e-07 prot_O14734 [extracellular] + pmet_HMR_6450 [mitochondria] -> 7-carboxy-gamma-tocotrienol [mitochondria] + AMP [mitochondria] + H2O2 [mitochondria] + NADH [mitochondria] + PPi [mitochondria] + propanoyl-CoA [mitochondria]
   Genes: ACOT8

59. (No7) (HMR_6450No7)
   8.4175e-07 prot_P49753 [extracellular] + pmet_HMR_6450 [mitochondria] -> 7-carboxy-gamma-tocotrienol [mitochondria] + AMP [mitochondria] + H2O2 [mitochondria] + NADH [mitochondria] + PPi [mitochondria] + propanoyl-CoA [mitochondria]
   Genes: ACOT2

60. (No8) (HMR_6450No8)
   4.9017e-08 prot_P30084 [extracellular] + pmet_HMR_6450 [mitochondria] -> 7-carboxy-gamma-tocotrienol [mitochondria] + AMP [mitochondria] + H2O2 [mitochondria] + NADH [mitochondria] + PPi [mitochondria] + propanoyl-CoA [mitochondria]
   Genes: ECHS1

61. (No9) (HMR_6450No9)
   4.6296e-05 prot_Q6PCB7 [extracellular] + pmet_HMR_6450 [mitochondria] -> 7-carboxy-gamma-tocotrienol [mitochondria] + AMP [mitochondria] + H2O2 [mitochondria] + NADH [mitochondria] + PPi [mitochondria] + propanoyl-CoA [mitochondria]
   Genes: SLC27A1

62. (No10) (HMR_6450No10)
   1.4172e-06 prot_P51659 [extracellular] + pmet_HMR_6450 [mitochondria] -> 7-carboxy-gamma-tocotrienol [mitochondria] + AMP [mitochondria] + H2O2 [mitochondria] + NADH [mitochondria] + PPi [mitochondria] + propanoyl-CoA [mitochondria]
   Genes: HSD17B4

63. (No11) (HMR_6450No11)
   1.8769e-05 prot_P55084 [extracellular] + pmet_HMR_6450 [mitochondria] -> 7-carboxy-gamma-tocotrienol [mitochondria] + AMP [mitochondria] + H2O2 [mitochondria] + NADH [mitochondria] + PPi [mitochondria] + propanoyl-CoA [mitochondria]
   Genes: HADHB

64. (No12) (HMR_6450No12)
   1.5288e-07 prot_Q16836 [extracellular] + pmet_HMR_6450 [mitochondria] -> 7-carboxy-gamma-tocotrienol [mitochondria] + AMP [mitochondria] + H2O2 [mitochondria] + NADH [mitochondria] + PPi [mitochondria] + propanoyl-CoA [mitochondria]
   Genes: HADH

65. (No13) (HMR_6450No13)
   4.6296e-05 prot_Q5K4L6 [extracellular] + pmet_HMR_6450 [mitochondria] -> 7-carboxy-gamma-tocotrienol [mitochondria] + AMP [mitochondria] + H2O2 [mitochondria] + NADH [mitochondria] + PPi [mitochondria] + propanoyl-CoA [mitochondria]
   Genes: SLC27A3

66. (No14) (HMR_6450No14)
   4.6296e-05 prot_Q4L235 [extracellular] + pmet_HMR_6450 [mitochondria] -> 7-carboxy-gamma-tocotrienol [mitochondria] + AMP [mitochondria] + H2O2 [mitochondria] + NADH [mitochondria] + PPi [mitochondria] + propanoyl-CoA [mitochondria]
   Genes: AASDH

67. (No15) (HMR_6450No15)
   12.8601 prot_Q15067 [extracellular] + pmet_HMR_6450 [mitochondria] -> 7-carboxy-gamma-tocotrienol [mitochondria] + AMP [mitochondria] + H2O2 [mitochondria] + NADH [mitochondria] + PPi [mitochondria] + propanoyl-CoA [mitochondria]
   Genes: ACOX1

68. (No16) (HMR_6450No16)
   4.6296e-05 prot_Q96CM8 [extracellular] + pmet_HMR_6450 [mitochondria] -> 7-carboxy-gamma-tocotrienol [mitochondria] + AMP [mitochondria] + H2O2 [mitochondria] + NADH [mitochondria] + PPi [mitochondria] + propanoyl-CoA [mitochondria]
   Genes: ACSF2

69. (No17) (HMR_6450No17)
   4.6296e-05 prot_Q6P1M0 [extracellular] + pmet_HMR_6450 [mitochondria] -> 7-carboxy-gamma-tocotrienol [mitochondria] + AMP [mitochondria] + H2O2 [mitochondria] + NADH [mitochondria] + PPi [mitochondria] + propanoyl-CoA [mitochondria]
   Genes: SLC27A4

70. (No18) (HMR_6450No18)
   1.8769e-05 prot_P42765 [extracellular] + pmet_HMR_6450 [mitochondria] -> 7-carboxy-gamma-tocotrienol [mitochondria] + AMP [mitochondria] + H2O2 [mitochondria] + NADH [mitochondria] + PPi [mitochondria] + propanoyl-CoA [mitochondria]
   Genes: ACAA2

71. (No19) (HMR_6450No19)
   4.6296e-05 prot_Q4G176 [extracellular] + pmet_HMR_6450 [mitochondria] -> 7-carboxy-gamma-tocotrienol [mitochondria] + AMP [mitochondria] + H2O2 [mitochondria] + NADH [mitochondria] + PPi [mitochondria] + propanoyl-CoA [mitochondria]
   Genes: ACSF3

72. (No20) (HMR_6450No20)
   8.4175e-07 prot_Q86TX2 [extracellular] + pmet_HMR_6450 [mitochondria] -> 7-carboxy-gamma-tocotrienol [mitochondria] + AMP [mitochondria] + H2O2 [mitochondria] + NADH [mitochondria] + PPi [mitochondria] + propanoyl-CoA [mitochondria]
   Genes: ACOT1

73. (No21) (HMR_6450No21)
   4.5612e-06 prot_Q9UHK6 [extracellular] + pmet_HMR_6450 [mitochondria] -> 7-carboxy-gamma-tocotrienol [mitochondria] + AMP [mitochondria] + H2O2 [mitochondria] + NADH [mitochondria] + PPi [mitochondria] + propanoyl-CoA [mitochondria]
   Genes: AMACR

74. (No2) (HMR_6448No2)
   1.5288e-07 prot_Q99714 [extracellular] + pmet_HMR_6448 [mitochondria] -> 9-carboxy-gamma-tocotrienol [mitochondria] + acetyl-CoA [mitochondria] + AMP [mitochondria] + H2O2 [mitochondria] + NADH [mitochondria] + PPi [mitochondria]
   Genes: HSD17B10

75. (No3) (HMR_6448No3)
   2.3837e-06 prot_P40939 [extracellular] + pmet_HMR_6448 [mitochondria] -> 9-carboxy-gamma-tocotrienol [mitochondria] + acetyl-CoA [mitochondria] + AMP [mitochondria] + H2O2 [mitochondria] + NADH [mitochondria] + PPi [mitochondria]
   Genes: HADHA

76. (No4) (HMR_6448No4)
   12.8601 prot_O15254 [extracellular] + pmet_HMR_6448 [mitochondria] -> 9-carboxy-gamma-tocotrienol [mitochondria] + acetyl-CoA [mitochondria] + AMP [mitochondria] + H2O2 [mitochondria] + NADH [mitochondria] + PPi [mitochondria]
   Genes: ACOX3

77. (No5) (HMR_6448No5)
   8.4175e-07 prot_O00154 [extracellular] + pmet_HMR_6448 [mitochondria] -> 9-carboxy-gamma-tocotrienol [mitochondria] + acetyl-CoA [mitochondria] + AMP [mitochondria] + H2O2 [mitochondria] + NADH [mitochondria] + PPi [mitochondria]
   Genes: ACOT7

78. (No6) (HMR_6448No6)
   1.5964e-07 prot_O14734 [extracellular] + pmet_HMR_6448 [mitochondria] -> 9-carboxy-gamma-tocotrienol [mitochondria] + acetyl-CoA [mitochondria] + AMP [mitochondria] + H2O2 [mitochondria] + NADH [mitochondria] + PPi [mitochondria]
   Genes: ACOT8

79. (No7) (HMR_6448No7)
   6.4094e-05 prot_Q16698 [extracellular] + pmet_HMR_6448 [mitochondria] -> 9-carboxy-gamma-tocotrienol [mitochondria] + acetyl-CoA [mitochondria] + AMP [mitochondria] + H2O2 [mitochondria] + NADH [mitochondria] + PPi [mitochondria]
   Genes: DECR1

80. (No8) (HMR_6448No8)
   8.4175e-07 prot_P49753 [extracellular] + pmet_HMR_6448 [mitochondria] -> 9-carboxy-gamma-tocotrienol [mitochondria] + acetyl-CoA [mitochondria] + AMP [mitochondria] + H2O2 [mitochondria] + NADH [mitochondria] + PPi [mitochondria]
   Genes: ACOT2

81. (No9) (HMR_6448No9)
   4.9017e-08 prot_P30084 [extracellular] + pmet_HMR_6448 [mitochondria] -> 9-carboxy-gamma-tocotrienol [mitochondria] + acetyl-CoA [mitochondria] + AMP [mitochondria] + H2O2 [mitochondria] + NADH [mitochondria] + PPi [mitochondria]
   Genes: ECHS1

82. (No10) (HMR_6448No10)
   4.6296e-05 prot_Q6PCB7 [extracellular] + pmet_HMR_6448 [mitochondria] -> 9-carboxy-gamma-tocotrienol [mitochondria] + acetyl-CoA [mitochondria] + AMP [mitochondria] + H2O2 [mitochondria] + NADH [mitochondria] + PPi [mitochondria]
   Genes: SLC27A1

83. (No11) (HMR_6448No11)
   1.4172e-06 prot_P51659 [extracellular] + pmet_HMR_6448 [mitochondria] -> 9-carboxy-gamma-tocotrienol [mitochondria] + acetyl-CoA [mitochondria] + AMP [mitochondria] + H2O2 [mitochondria] + NADH [mitochondria] + PPi [mitochondria]
   Genes: HSD17B4

84. (No12) (HMR_6448No12)
   1.8769e-05 prot_P55084 [extracellular] + pmet_HMR_6448 [mitochondria] -> 9-carboxy-gamma-tocotrienol [mitochondria] + acetyl-CoA [mitochondria] + AMP [mitochondria] + H2O2 [mitochondria] + NADH [mitochondria] + PPi [mitochondria]
   Genes: HADHB

85. (No13) (HMR_6448No13)
   1.5288e-07 prot_Q16836 [extracellular] + pmet_HMR_6448 [mitochondria] -> 9-carboxy-gamma-tocotrienol [mitochondria] + acetyl-CoA [mitochondria] + AMP [mitochondria] + H2O2 [mitochondria] + NADH [mitochondria] + PPi [mitochondria]
   Genes: HADH

86. (No14) (HMR_6448No14)
   4.6296e-05 prot_Q5K4L6 [extracellular] + pmet_HMR_6448 [mitochondria] -> 9-carboxy-gamma-tocotrienol [mitochondria] + acetyl-CoA [mitochondria] + AMP [mitochondria] + H2O2 [mitochondria] + NADH [mitochondria] + PPi [mitochondria]
   Genes: SLC27A3

87. (No15) (HMR_6448No15)
   4.6296e-05 prot_Q4L235 [extracellular] + pmet_HMR_6448 [mitochondria] -> 9-carboxy-gamma-tocotrienol [mitochondria] + acetyl-CoA [mitochondria] + AMP [mitochondria] + H2O2 [mitochondria] + NADH [mitochondria] + PPi [mitochondria]
   Genes: AASDH

88. (No16) (HMR_6448No16)
   12.8601 prot_Q15067 [extracellular] + pmet_HMR_6448 [mitochondria] -> 9-carboxy-gamma-tocotrienol [mitochondria] + acetyl-CoA [mitochondria] + AMP [mitochondria] + H2O2 [mitochondria] + NADH [mitochondria] + PPi [mitochondria]
   Genes: ACOX1

89. (No17) (HMR_6448No17)
   4.6296e-05 prot_Q96CM8 [extracellular] + pmet_HMR_6448 [mitochondria] -> 9-carboxy-gamma-tocotrienol [mitochondria] + acetyl-CoA [mitochondria] + AMP [mitochondria] + H2O2 [mitochondria] + NADH [mitochondria] + PPi [mitochondria]
   Genes: ACSF2

90. (No18) (HMR_6448No18)
   4.6296e-05 prot_Q6P1M0 [extracellular] + pmet_HMR_6448 [mitochondria] -> 9-carboxy-gamma-tocotrienol [mitochondria] + acetyl-CoA [mitochondria] + AMP [mitochondria] + H2O2 [mitochondria] + NADH [mitochondria] + PPi [mitochondria]
   Genes: SLC27A4

91. (No19) (HMR_6448No19)
   1.8769e-05 prot_P42765 [extracellular] + pmet_HMR_6448 [mitochondria] -> 9-carboxy-gamma-tocotrienol [mitochondria] + acetyl-CoA [mitochondria] + AMP [mitochondria] + H2O2 [mitochondria] + NADH [mitochondria] + PPi [mitochondria]
   Genes: ACAA2

92. (No20) (HMR_6448No20)
   1.0175e-05 prot_P42126 [extracellular] + pmet_HMR_6448 [mitochondria] -> 9-carboxy-gamma-tocotrienol [mitochondria] + acetyl-CoA [mitochondria] + AMP [mitochondria] + H2O2 [mitochondria] + NADH [mitochondria] + PPi [mitochondria]
   Genes: ECI1

93. (No21) (HMR_6448No21)
   4.6296e-05 prot_Q4G176 [extracellular] + pmet_HMR_6448 [mitochondria] -> 9-carboxy-gamma-tocotrienol [mitochondria] + acetyl-CoA [mitochondria] + AMP [mitochondria] + H2O2 [mitochondria] + NADH [mitochondria] + PPi [mitochondria]
   Genes: ACSF3

94. (No22) (HMR_6448No22)
   8.4175e-07 prot_Q86TX2 [extracellular] + pmet_HMR_6448 [mitochondria] -> 9-carboxy-gamma-tocotrienol [mitochondria] + acetyl-CoA [mitochondria] + AMP [mitochondria] + H2O2 [mitochondria] + NADH [mitochondria] + PPi [mitochondria]
   Genes: ACOT1

95. (No23) (HMR_6448No23)
   1.0175e-05 prot_O75521 [extracellular] + pmet_HMR_6448 [mitochondria] -> 9-carboxy-gamma-tocotrienol [mitochondria] + acetyl-CoA [mitochondria] + AMP [mitochondria] + H2O2 [mitochondria] + NADH [mitochondria] + PPi [mitochondria]
   Genes: ECI2

96. (No24) (HMR_6448No24)
   4.5612e-06 prot_Q9UHK6 [extracellular] + pmet_HMR_6448 [mitochondria] -> 9-carboxy-gamma-tocotrienol [mitochondria] + acetyl-CoA [mitochondria] + AMP [mitochondria] + H2O2 [mitochondria] + NADH [mitochondria] + PPi [mitochondria]
   Genes: AMACR

97. (No25) (HMR_6448No25)
   6.4094e-05 prot_Q9NUI1 [extracellular] + pmet_HMR_6448 [mitochondria] -> 9-carboxy-gamma-tocotrienol [mitochondria] + acetyl-CoA [mitochondria] + AMP [mitochondria] + H2O2 [mitochondria] + NADH [mitochondria] + PPi [mitochondria]
   Genes: DECR2

98. HMR_6470
   13-carboxy-gamma-tocopherol + ATP + CoA + H+ + H2O + NAD+ + O2 -> 11-carboxy-gamma-chromanol + AMP + H2O2 + NADH + PPi + propanoyl-CoA  (mitochondria)

99. (arm) (arm_HMR_6471)
   11-carboxy-gamma-chromanol + ATP + CoA + H+ + H2O + NAD+ + O2 -> pmet_HMR_6471  (mitochondria)
   Genes: ACAA1 or HSD17B10 or HADHA or ACOX3 or ACOT7 or ACOT8 or ACOT2 or ECHS1 or SLC27A1 or HSD17B4 or HADHB or HADH or SLC27A3 or AASDH or ACOX1 or ACSF2 or SLC27A4 or ACAA2 or ACSF3 or ACOT1 or AMACR

100. (No1) (HMR_6471No1)
   1.8769e-05 prot_P09110 [extracellular] + pmet_HMR_6471 [mitochondria] -> 9-carboxy-gamma-chromanol [mitochondria] + acetyl-CoA [mitochondria] + AMP [mitochondria] + H2O2 [mitochondria] + NADH [mitochondria] + PPi [mitochondria]
   Genes: ACAA1

101. (arm) (arm_HMR_6472)
   9-carboxy-gamma-chromanol + ATP + CoA + H+ + H2O + NAD+ + O2 -> pmet_HMR_6472  (mitochondria)
   Genes: ACAA1 or HSD17B10 or HADHA or ACOX3 or ACOT7 or ACOT8 or ACOT2 or ECHS1 or SLC27A1 or HSD17B4 or HADHB or HADH or SLC27A3 or AASDH or ACOX1 or ACSF2 or SLC27A4 or ACAA2 or ACSF3 or ACOT1 or AMACR

102. (No1) (HMR_6472No1)
   1.8769e-05 prot_P09110 [extracellular] + pmet_HMR_6472 [mitochondria] -> 7-carboxy-gamma-chromanol [mitochondria] + AMP [mitochondria] + H2O2 [mitochondria] + NADH [mitochondria] + PPi [mitochondria] + propanoyl-CoA [mitochondria]
   Genes: ACAA1

103. (arm) (arm_HMR_6473)
   7-carboxy-gamma-chromanol + ATP + CoA + H+ + H2O + NAD+ + O2 -> pmet_HMR_6473  (mitochondria)
   Genes: ACAA1 or HSD17B10 or HADHA or ACOX3 or ACOT7 or ACOT8 or ACOT2 or ECHS1 or SLC27A1 or HSD17B4 or HADHB or HADH or SLC27A3 or AASDH or ACOX1 or ACSF2 or SLC27A4 or ACAA2 or ACSF3 or ACOT1 or AMACR

104. (No1) (HMR_6473No1)
   1.8769e-05 prot_P09110 [extracellular] + pmet_HMR_6473 [mitochondria] -> 5-carboxy-gamma-chromanol [mitochondria] + acetyl-CoA [mitochondria] + AMP [mitochondria] + H2O2 [mitochondria] + NADH [mitochondria] + PPi [mitochondria]
   Genes: ACAA1

105. (No2) (HMR_6473No2)
   1.5288e-07 prot_Q99714 [extracellular] + pmet_HMR_6473 [mitochondria] -> 5-carboxy-gamma-chromanol [mitochondria] + acetyl-CoA [mitochondria] + AMP [mitochondria] + H2O2 [mitochondria] + NADH [mitochondria] + PPi [mitochondria]
   Genes: HSD17B10